Nucleotide interconversion in Escherichia coli P0305260 3
Subsystem of AGORA2 Escherichia coli P0305260 3, a genome-scale metabolic model of Escherichia coli P0305260 3, version 2.01. It holds 73 reactions and 46 genes.

1. Adenylate Kinase (ADK1), EC 2.7.4.3
   AMP + ATP <=> 2 ADP  (cytosol)
   Genes: 1116192.3.557_17.peg

2. adenylate kinase (Inorganic triphosphate) (ADK2), EC 2.7.4.3
   AMP + triphosphate(5-) <=> ADP + Diphosphate  (cytosol)
   Genes: ECP03052603_RS02800

3. Adentylate Kinase (GTP) (ADK3), EC 2.7.4.10, 2.7.4.4
   AMP + GTP <=> ADP + GDP  (cytosol)
   Genes: 1116192.3.557_17.peg

4. Adenylate Cyclase (ADNCYC), EC 4.6.1.1
   ATP => 3,5-cyclic AMP(1-) + Diphosphate  (cytosol)
   Genes: (ECP03052603_RS20655 or ECP03052603_RS16680) or (ECP03052603_RS20655 or ECP03052603_RS16680)

5. ADPribose Diphosphatase (ADPRDP), EC 3.6.1.13
   ADPribose + Water => AMP + 2 proton + alpha-D-Ribose 5-phosphate  (cytosol)
   Genes: ECP03052603_RS16560

6. AMP nucleosidase (AMPN), EC 3.2.2.4
   AMP + Water => Adenine + alpha-D-Ribose 5-phosphate  (cytosol)
   Genes: ECP03052603_RS11080

7. adenine deaminase (ADD), EC 3.5.4.2
   Adenine + Water + proton => Hypoxanthine + Ammonium  (cytosol)
   Genes: ECP03052603_RS19930

8. hypoxanthine dehydrogenase (HXAND), EC 1.17.1.4
   Water + Hypoxanthine + Nicotinamide adenine dinucleotide => proton + Nicotinamide adenine dinucleotide - reduced + Xanthine  (cytosol)
   Genes: ECP03052603_RS01790 or ECP03052603_RS15605 or ECP03052603_RS15610

9. Purine-Nucleoside Phosphorylase (Xanthosine) (PUNP7), EC 2.4.2.-, 2.4.2.1
   hydrogenphosphate + xanthosine <=> alpha-D-Ribose 1-phosphate + Xanthine  (cytosol)
   Genes: ECP03052603_RS23675 or ECP03052603_RS13295

10. Purine-Nucleoside Phosphorylase (Adenosine) (PUNP1), EC 2.4.2.1
   Adenosine + hydrogenphosphate <=> Adenine + alpha-D-Ribose 1-phosphate  (cytosol)
   Genes: ECP03052603_RS23675 or ECP03052603_RS13295

11. Ap4A hydrolase (AP4AH), EC 3.6.1.41
   P(1),P(4)-bis(5-adenosyl) tetraphosphate(4-) + Water => 2 ADP + 2 proton  (cytosol)
   Genes: ECP03052603_RS00185

12. 3, 5-Bisphosphate Nucleotidase (BPNT), EC 3.1.3.7, 3.1.3.97
   Water + adenosine 3,5-bismonophosphate(4-) => AMP + hydrogenphosphate  (cytosol)
   Genes: ECP03052603_RS22900

13. ATPcytidine 5-Phosphotransferase (CYTDK1), EC 2.7.1.213, 2.7.1.48
   ATP + Cytidine => ADP + CMP + proton  (cytosol)
   Genes: ECP03052603_RS11510

14. cytidine kinase (GTP) (CYTDK2), EC 2.7.1.213, 2.7.1.48
   Cytidine + GTP => CMP + GDP + proton  (cytosol)
   Genes: ECP03052603_RS11510

15. Cytidylate Kinase (CMP) (CYTK1), EC 2.7.4.14, 2.7.4.25
   ATP + CMP <=> ADP + CDP  (cytosol)
   Genes: ECP03052603_RS05140

16. adenylate kinase (CTP) (ADK5)
   AMP + CTP <=> ADP + CDP  (cytosol)
   Genes: 1116192.3.557_17.peg

17. Nucleoside-Diphosphate Kinase (ATP:CDP) (NDPK3), EC 2.7.4.6
   ATP + CDP <=> ADP + CTP  (cytosol)
   Genes: ECP03052603_RS13860

18. dCTP deaminase (DCTPD2), EC 3.5.4.13
   CTP + Water + proton => Ammonium + UTP  (cytosol)
   Genes: ECP03052603_RS11505

19. CTP Synthase (NH3) (CTPS1), EC 6.3.4.2
   ATP + Ammonium + UTP => ADP + CTP + 2 proton + hydrogenphosphate  (cytosol)
   Genes: ECP03052603_RS15195

20. ribonucleoside-triphosphate reductase (CTP) (RNTR3), EC 1.17.4.2
   CTP + Reduced thioredoxin => dCTP + Water + Oxidized thioredoxin  (cytosol)
   Genes: ECP03052603_RS23000

21. adenylate kinase (dCTP) (ADK8)
   AMP + dCTP <=> ADP + dCDP  (cytosol)
   Genes: 1116192.3.557_17.peg

22. Cytidylate Kinase (dCMP) (CYTK2), EC 2.7.4.13, 2.7.4.14, 2.7.4.25
   ATP + dCMP <=> ADP + dCDP  (cytosol)
   Genes: ECP03052603_RS05140

23. Nucleoside-Diphosphate Kinase (ATP:dCDP) (NDPK7), EC 2.7.4.6
   ATP + dCDP <=> ADP + dCTP  (cytosol)
   Genes: ECP03052603_RS13860

24. dCTP deaminase (DCTPD), EC 3.5.4.13
   dCTP + Water + proton => dUTP + Ammonium  (cytosol)
   Genes: ECP03052603_RS11505

25. adenylate kinase (dUTP) (ADK11)
   AMP + dUTP <=> ADP + dUDP  (cytosol)
   Genes: 1116192.3.557_17.peg

26. Nucleoside-Diphosphate Kinase (ATP:dUDP) (NDPK6), EC 2.7.4.6
   ATP + dUDP <=> ADP + dUTP  (cytosol)
   Genes: ECP03052603_RS13860

27. UTPcytidine 5-phosphotransferase (CYTDK4), EC 2.7.1.48
   Cytidine + UTP => CMP + proton + UDP  (cytosol)
   Genes: ECP03052603_RS11510

28. Nucleoside-Diphosphate Kinase (ATP:UDP) (NDPK2), EC 2.7.4.6
   ATP + UDP <=> ADP + UTP  (cytosol)
   Genes: 1116192.3.2715_16.peg

29. ribonucleoside-triphosphate reductase (UTP) (RNTR4), EC 1.17.4.2
   Reduced thioredoxin + UTP => dUTP + Water + Oxidized thioredoxin  (cytosol)
   Genes: ECP03052603_RS23000

30. Uridine triphosphate:AMP phosphotransferase (UTPATPT), EC 2.7.4.10
   AMP + UTP <=> ADP + UDP  (cytosol)
   Genes: 1116192.3.557_17.peg

31. Ribonucleoside-Diphosphate Reductase (CDP) (RNDR3), EC 1.17.4.1
   CDP + Reduced thioredoxin => dCDP + Water + Oxidized thioredoxin  (cytosol)
   Genes: ECP03052603_RS12365 or (ECP03052603_RS14625 and ECP03052603_RS14630 and ECP03052603_RS14635) or ECP03052603_RS12360

32. Deoxyguanylate Kinase (dGMP:ATP) (DGK1), EC 2.7.4.12, 2.7.4.13, 2.7.4.8
   ATP + dGMP <=> ADP + dGDP  (cytosol)
   Genes: ECP03052603_RS19675 or ECP03052603_RS22220

33. adenylate kinase (dGTP) (ADK9)
   AMP + dGTP <=> ADP + dGDP  (cytosol)
   Genes: 1116192.3.557_17.peg

34. Nucleoside-Diphosphate Kinase (ATP:dGDP) (NDPK5), EC 2.7.4.6
   ATP + dGDP <=> ADP + dGTP  (cytosol)
   Genes: ECP03052603_RS13860

35. Deoxyuridine Kinase (ATP:Deoxyuridine) (DURIK1), EC 2.7.1.145, 2.7.1.21
   ATP + Deoxyuridine => ADP + dUMP + proton  (cytosol)
   Genes: ECP03052603_RS06750

36. Thymidylate Synthase (TMDS), EC 2.1.1.45
   dUMP + 5,10-Methylenetetrahydrofolate => 7,8-Dihydrofolate + dTMP  (cytosol)
   Genes: 1116192.3.3023_20.peg

37. DTMP Kinase (DTMPK), EC 2.7.4.12, 2.7.4.13, 2.7.4.9
   ATP + dTMP => ADP + dTDP  (cytosol)
   Genes: ECP03052603_RS06125

38. adenylate kinase (dTTP) (ADK10)
   AMP + dTTP <=> ADP + dTDP  (cytosol)
   Genes: 1116192.3.557_17.peg

39. Nucleoside-Diphosphate Kinase (ATP:dTDP) (NDPK4), EC 2.7.4.6
   ATP + dTDP <=> ADP + dTTP  (cytosol)
   Genes: ECP03052603_RS13860

40. Deoxyuridine Phosphorylase (DURIPP), EC 2.4.2.1, 2.4.2.2, 2.4.2.3, 2.4.2.4
   Deoxyuridine + hydrogenphosphate <=> 2-Deoxy-D-ribose 1-phosphate + uracil  (cytosol)
   Genes: ECP03052603_RS23675

41. guanosine-5-triphosphate,3-diphosphate diphosphatase (GTPDPDP), EC 3.6.1.40
   Guanosine 3-diphosphate 5-triphosphate + Water => proton + hydrogenphosphate + Guanosine 3,5-bis(diphosphate)  (cytosol)
   Genes: ECP03052603_RS20500

42. guanosine-3,5-bis(diphosphate) 3-diphosphatase (PPGPPDP), EC 3.1.7.2
   Water + Guanosine 3,5-bis(diphosphate) => GDP + Diphosphate  (cytosol)
   Genes: ECP03052603_RS19685 or ECP03052603_RS15215

43. Inosine hydrolase (INSH), EC 3.2.2.8
   Water + Inosine => Hypoxanthine + D-ribose  (cytosol)
   Genes: ECP03052603_RS00075 or ECP03052603_RS11985

44. Nucleoside-Diphosphate Kinase (ATP:GDP) (NDPK1), EC 2.7.4.6
   ATP + GDP <=> ADP + GTP  (cytosol)
   Genes: ECP03052603_RS13860

45. 5-Nucleotidase (dAMP) (NTD6), EC 3.1.3.5, 3.1.3.89
   dAMP(2-) + Water => 2-deoxyadenosine + hydrogenphosphate  (cytosol)
   Genes: ECP03052603_RS02830

46. Deoxyadenosine Deaminase (DADA), EC 3.5.4.4
   2-deoxyadenosine + Water + proton => Deoxyinosine + Ammonium  (cytosol)
   Genes: ECP03052603_RS08940

47. 5-Nucleotidase (AMP) (NTD7), EC 3.1.3.5
   AMP + Water => Adenosine + hydrogenphosphate  (cytosol)
   Genes: ECP03052603_RS02830

48. 5-Nucleotidase (dGMP) (NTD8), EC 3.1.3.5, 3.1.3.89
   dGMP + Water => Deoxyguanosine + hydrogenphosphate  (cytosol)
   Genes: ECP03052603_RS02830

49. Ribonucleoside-Diphosphate Reductase (ADP) (RNDR1), EC 1.17.4.1
   ADP + Reduced thioredoxin => dADP + Water + Oxidized thioredoxin  (cytosol)
   Genes: ECP03052603_RS12365 or (ECP03052603_RS14630 and ECP03052603_RS14625 and ECP03052603_RS14635) or ECP03052603_RS12360

50. adenylate kinase (dATP) (ADK7)
   AMP + dATP <=> ADP + dADP  (cytosol)
   Genes: 1116192.3.557_17.peg

51. guanylate kinase (GMPdATP) (GK2), EC 2.7.4.8
   dATP + GMP <=> dADP + GDP  (cytosol)
   Genes: ECP03052603_RS22220 or ECP03052603_RS19675

52. Nucleoside-Diphosphate Kinase (ATP:dADP) (NDPK8), EC 2.7.4.6
   ATP + dADP <=> ADP + dATP  (cytosol)
   Genes: ECP03052603_RS13860

53. ATP:AMP Phosphotransferase Ec:2.7.4.11 (r0345)
   ATP + dAMP(2-) <=> ADP + dADP  (cytosol)
   Genes: ECP03052603_RS02800

54. Ribonucleoside-Diphosphate Reductase (GDP) (RNDR2), EC 1.17.4.1
   GDP + Reduced thioredoxin => dGDP + Water + Oxidized thioredoxin  (cytosol)
   Genes: ECP03052603_RS12365 or (ECP03052603_RS14625 and ECP03052603_RS14630 and ECP03052603_RS14635) or ECP03052603_RS12360

55. Ribonucleoside-Diphosphate Reductase (UDP) (RNDR4), EC 1.17.4.1
   Reduced thioredoxin + UDP => dUDP + Water + Oxidized thioredoxin  (cytosol)
   Genes: ECP03052603_RS12365 or (ECP03052603_RS14630 and ECP03052603_RS14625 and ECP03052603_RS14635) or ECP03052603_RS12360

56. ribonucleoside-triphosphate reductase (ATP) (RNTR1), EC 1.17.4.2
   ATP + Reduced thioredoxin => dATP + Water + Oxidized thioredoxin  (cytosol)
   Genes: ECP03052603_RS23000

57. ribonucleoside-triphosphate reductase (GTP) (RNTR2), EC 1.17.4.2
   GTP + Reduced thioredoxin => dGTP + Water + Oxidized thioredoxin  (cytosol)
   Genes: ECP03052603_RS23000

58. Sulfate Adenylyltransferase (SADT), EC 2.7.7.4
   ATP + proton + sulfate => 5-adenylyl sulfate(2-) + Diphosphate  (cytosol)
   Genes: 1116192.3.2942_9.peg or 1116192.3.2943_10.peg

59. Adenylyl-Sulfate Kinase (ADSK), EC 2.7.1.25
   5-adenylyl sulfate(2-) + ATP => ADP + proton + Phosphoadenosine phosphosulfate  (cytosol)
   Genes: 1116192.3.2941.peg

60. Thymidine Kinase (ATP:Thymidine) (TMDK1), EC 2.7.1.145, 2.7.1.21
   ATP + Thymidine => ADP + dTMP + proton  (cytosol)
   Genes: ECP03052603_RS06750

61. UMP Kinase (UMPK), EC 2.7.4.14, 2.7.4.22, 2.7.4.4
   ATP + UMP <=> ADP + UDP  (cytosol)

62. Adenylosuccinate Synthase (ADSS), EC 6.3.4.4
   L-aspartate + GTP + IMP => N6-(1,2-Dicarboxyethyl)-AMP + GDP + 2 proton + hydrogenphosphate  (cytosol)
   Genes: 1116192.3.4467.peg

63. ITPcytidine 5-phosphotransferase (CYTDK3), EC 2.7.4.14
   Cytidine + ITP(3-) => CMP + proton + IDP(3-)  (cytosol)
   Genes: ECP03052603_RS05140

64. Nucleoside-Diphosphate Kinase (ATP:IDP) (NDPK9), EC 2.7.4.6
   ATP + IDP(3-) <=> ADP + ITP(3-)  (cytosol)
   Genes: ECP03052603_RS13860

65. Guanylate Kinase (GMP:ATP) (GK1), EC 2.7.4.8
   ATP + GMP <=> ADP + GDP  (cytosol)
   Genes: ECP03052603_RS19675 or ECP03052603_RS22220

66. GMP Reductase (GMPR), EC 1.7.1.7
   GMP + 2 proton + Nicotinamide adenine dinucleotide phosphate - reduced => IMP + Nicotinamide adenine dinucleotide phosphate + Ammonium  (cytosol)
   Genes: 1116192.3.92.peg

67. IMP Dehydrogenase (IMPD), EC 1.1.1.205
   Water + IMP + Nicotinamide adenine dinucleotide => proton + Nicotinamide adenine dinucleotide - reduced + Xanthosine 5-phosphate  (cytosol)
   Genes: 1116192.3.2703_19.peg

68. GMP Synthase (GMPS2), EC 6.3.5.2
   ATP + L-glutamine + Water + Xanthosine 5-phosphate => AMP + L-glutamate + GMP + 2 proton + Diphosphate  (cytosol)
   Genes: 1116192.3.2704_17.peg

69. 5-Nucleotidase (GMP) (NTD9), EC 3.1.3.5
   GMP + Water => Guanosine + hydrogenphosphate  (cytosol)
   Genes: ECP03052603_RS02830

70. Guanosine ribohydrolase (GNNUC), EC 3.2.2.1
   Guanosine + Water => Guanine + D-ribose  (cytosol)
   Genes: ECP03052603_RS11985 or ECP03052603_RS00075

71. guanosine kinase (GSNK), EC 2.7.1.73
   ATP + Guanosine => ADP + GMP + proton  (cytosol)
   Genes: ECP03052603_RS02815

72. 5-Nucleotidase (XMP) (NTD10), EC 3.1.3.5
   Water + Xanthosine 5-phosphate => hydrogenphosphate + xanthosine  (cytosol)
   Genes: ECP03052603_RS02830

73. Xanthosine hydrolase (XTSNH), EC 3.2.2.8
   Water + xanthosine => D-ribose + Xanthine  (cytosol)
   Genes: ECP03052603_RS11985 or ECP03052603_RS00075